Nucleotide Salvage Pathway in Limosilactobacillus reuteri
Subsystem of Lreu_3c6 (Lactobacillus_reuteri_MM41A_GEM), a genome-scale metabolic model of Limosilactobacillus reuteri. It holds 90 reactions and 76 genes.
The model file names no subsystems; reactions are grouped by the subsystem or pathway that their identifiers have in BiGG, VMH, KEGG or MetaCyc, so a group may be only a fragment of its pathway.

- AMP + ATP ⇌ 2 ADP in the cytosol. Adenylate kinase (EC 2.7.4.3), encoded by LRLP16767_RS00500.
- AMP + GTP ⇌ ADP + GDP in the cytosol. Adentylate kinase (GTP) (EC 2.7.4.10, 2.7.4.4), encoded by LRLP16767_RS00500.
- AMP + ITP ⇌ ADP + IDP in the cytosol. Adentylate kinase (ITP), encoded by LRLP16767_RS00500.
- ADPribose + H2O → AMP + 2 H+ + Alpha-D-Ribose 5-phosphate in the cytosol. ADPribose diphosphatase (EC 3.6.1.13), encoded by (LRLP16767_RS11370 or LLMG_RS10755_missing) or (lp_1790_missing or lp_2762_missing or LRLP16767_RS11370).
- 2 ATP + H+ → P1,P4-Bis(5'-adenosyl) tetraphosphate + Diphosphate in the cytosol. Ap4A synthetase (EC 2.7.7.-), encoded by LRLP16767_RS02395.
- P1,P4-Bis(5'-adenosyl) tetraphosphate + H2O → 2 ADP + 2 H+ in the cytosol. bis(5'-nucleosyl)-tetraphosphatase (EC 3.6.1.41), encoded by LRLP16767_RS01755.
- Cytosine + H2O + H+ → Ammonium + Uracil in the cytosol. Cytosine deaminase (EC 3.5.4.1), encoded by LRLP16767_RS08655 or LRLP16767_RS02330.
- 5,6-dihydrouracil + NAD+ ⇌ H+ + NADH + Uracil in the cytosol. Dihydrouracil dehydrogenase (NAD) (EC 1.3.1.1), encoded by LRLP16767_RS09845 and LRLP16767_RS09840.
- Deoxyuridine + Phosphate ⇌ 2-Deoxy-D-ribose 1-phosphate + Uracil in the cytosol. Deoxyuridine phosphorylase (EC 2.4.2.1, 2.4.2.2, 2.4.2.3, 2.4.2.4), encoded by LRLP16767_RS03775 or LRLP16767_RS03770.
- Deoxyadenosine + Phosphate ⇌ 2-Deoxy-D-ribose 1-phosphate + Adenine in the cytosol. Purine-nucleoside phosphorylase (Deoxyadenosine) (EC 2.4.2.1), encoded by LRLP16767_RS03770.
- Deoxyguanosine + Phosphate ⇌ 2-Deoxy-D-ribose 1-phosphate + Guanine in the cytosol. Purine-nucleoside phosphorylase (Deoxyguanosine) (EC 2.4.2.1, 2.4.2.4), encoded by b2407_missing or LRLP16767_RS03770.
- Deoxyinosine + Phosphate ⇌ 2-Deoxy-D-ribose 1-phosphate + Hypoxanthine in the cytosol. Purine-nucleoside phosphorylase (Deoxyinosine) (EC 2.4.2.1, 2.4.2.4), encoded by LRLP16767_RS03770 or b2407_missing.
- Phosphate + Thymidine ⇌ 2-Deoxy-D-ribose 1-phosphate + Thymine in the cytosol. Thymidine phosphorylase (EC 2.4.2.2, 2.4.2.4), encoded by LRLP16767_RS03775.
- Hypoxanthine + 5-Phospho-alpha-D-ribose 1-diphosphate → IMP + Diphosphate in the cytosol. Hypoxanthine phosphoribosyltransferase (Hypoxanthine) (EC 2.4.2.8), encoded by (LLMG_RS05050_missing or LRLP16767_RS02375) or (b0238_missing or LRLP16767_RS04645).
- H2O + IMP → Inosine + Phosphate in the cytosol. 5'-nucleotidase (IMP) (EC 3.1.3.5, 3.1.3.99), encoded by LRLP16767_RS01030.
- H2O + Inosine → Hypoxanthine + D-Ribose in the cytosol. Inosine hydrolase (EC 3.2.2.1, 3.2.2.2, 3.2.2.8), encoded by LRLP16767_RS04970 or lp_2825_missing or LRLP16767_RS03830.
- Inosine + Phosphate ⇌ Hypoxanthine + Alpha-D-Ribose 1-phosphate in the cytosol. Purine-nucleoside phosphorylase (Inosine) (EC 2.4.2.1, 2.4.2.15), encoded by b2407_missing or LRLP16767_RS03770.
- Adenosine + Phosphate ⇌ Adenine + Alpha-D-Ribose 1-phosphate in the cytosol. Purine-nucleoside phosphorylase (Adenosine) (EC 2.4.2.1), encoded by LRLP16767_RS03770.
- Adenine + H2O + H+ → Hypoxanthine + Ammonium in the cytosol. Adenine deaminase (EC 3.5.4.2), encoded by LRLP16767_RS04100.
- Adenine + 5-Phospho-alpha-D-ribose 1-diphosphate → AMP + Diphosphate in the cytosol. Adenine phosphoribosyltransferase (EC 2.4.2.7, 2.4.2.8), encoded by LRLP16767_RS06685 or (LRLP16767_RS02375 or LRLP16767_RS04645).
- Guanosine + Phosphate ⇌ Guanine + Alpha-D-Ribose 1-phosphate in the cytosol. Purine-nucleoside phosphorylase (Guanosine) (EC 2.4.2.1, 2.4.2.15), encoded by b2407_missing or LRLP16767_RS03770.
- Guanine + 5-Phospho-alpha-D-ribose 1-diphosphate → GMP + Diphosphate in the cytosol. Guanine phosphoribosyltransferase (EC 2.4.2.22, 2.4.2.7, 2.4.2.8), encoded by (LLMG_RS05050_missing or LRLP16767_RS02375) or (LRLP16767_RS04645 or b0238_missing).
- ATP + GMP ⇌ ADP + GDP in the cytosol. Guanylate kinase (GMP:ATP) (EC 2.7.4.8), encoded by LRLP16767_RS03075 or LRLP16767_RS06405.
- GMP + H2O → Guanosine + Phosphate in the cytosol. 5'-nucleotidase (GMP) (EC 3.1.3.5), encoded by (b2361_missing or b2744_missing or b3399_missing or LRLP16767_RS00885) or LRLP16767_RS01030.
- Phosphate + Xanthosine ⇌ Alpha-D-Ribose 1-phosphate + Xanthine in the cytosol. Purine-nucleoside phosphorylase (Xanthosine) (EC 2.4.2.-, 2.4.2.1), encoded by LRLP16767_RS03770.
- Phosphate + Uridine ⇌ Alpha-D-Ribose 1-phosphate + Uracil in the cytosol. pyrimidine-nucleoside phosphorylase (uracil) (EC 2.4.2.2, 2.4.2.3), encoded by LRLP16767_RS03775.
- 5-Phospho-alpha-D-ribose 1-diphosphate + Uracil → Diphosphate + UMP in the cytosol. Uracil phosphoribosyltransferase (EC 2.4.2.9), encoded by LRLP16767_RS07350.
- H2O + UMP → Phosphate + Uridine in the cytosol. 5'-nucleotidase (UMP) (EC 3.1.3.5), encoded by (b4374_missing or b2744_missing or LRLP16767_RS00885) or LRLP16767_RS01030.
- ATP + Uridine → ADP + H+ + UMP in the cytosol. Uridine kinase  ATPUridine (EC 2.7.1.213, 2.7.1.48), encoded by LRLP16767_RS03940.
- ATP + UMP → ADP + UDP in the cytosol. UMP kinase (EC 2.7.4.14, 2.7.4.22, 2.7.4.4), encoded by LRLP16767_RS03525 or LRLP16767_RS05175.
- GTP + Uridine → GDP + H+ + UMP in the cytosol. Uridine kinase (GTP:Uridine) (EC 2.7.1.48), encoded by LRLP16767_RS03940.
- 5-Phospho-alpha-D-ribose 1-diphosphate + Xanthine → Diphosphate + Xanthosine 5'-phosphate in the cytosol. Xanthine phosphoribosyltransferase (EC 2.4.2.22, 2.4.2.8), encoded by LRLP16767_RS00645.
- H2O + Xanthosine 5'-phosphate → Phosphate + Xanthosine in the cytosol. 5'-nucleotidase (XMP) (EC 3.1.3.5), encoded by LRLP16767_RS01030.
- H2O + Xanthosine → D-Ribose + Xanthine in the cytosol. Xanthosine hydrolase (EC 3.2.2.1), encoded by LRLP16767_RS04970 or lp_2825_missing or LRLP16767_RS03830.
- ATP + CMP ⇌ ADP + CDP in the cytosol. Cytidylate kinase (CMP) (EC 2.7.4.14, 2.7.4.25), encoded by LRLP16767_RS03525.
- ATP + CDP ⇌ ADP + CTP in the cytosol. Nucleoside-diphosphate kinase (ATP:CDP) (EC 2.7.4.6), encoded by LRLP16767_RS03470 or (LRLP16767_RS04310 or LRLP16767_RS00500).
- CTP + H2O → CDP + H+ + Phosphate in the cytosol. Nucleoside-triphosphatase (CTP) (EC 3.6.1.15, 3.6.1.5), encoded by LRLP16767_RS03035.
- CDP + Reduced thioredoxin → DCDP + H2O + Oxidized thioredoxin in the cytosol. Ribonucleoside-diphosphate reductase (CDP) (EC 1.17.4.1), encoded by LRLP16767_RS08645 and LRLP16767_RS08640.
- ATP + DCMP ⇌ ADP + DCDP in the cytosol. Cytidylate kinase (dCMP) (EC 2.7.4.13, 2.7.4.14, 2.7.4.25), encoded by LRLP16767_RS03525.
- ATP + DCDP ⇌ ADP + DCTP in the cytosol. Nucleoside-diphosphate kinase (ATP:dCDP) (EC 2.7.4.6), encoded by LRLP16767_RS00500 or LRLP16767_RS04310.
- CDP + Glutaredoxin (reduced) → DCDP + Glutaredoxin (oxidized) + H2O in the cytosol. Ribonucleoside-diphosphate reductase (CDP) (glutaredoxin), encoded by (LRLP16767_RS08640 and LRLP16767_RS08645 and b1064_missing) or (b0849_missing and LRLP16767_RS08640 and LRLP16767_RS08645) or (LRLP16767_RS08640 and LRLP16767_RS08645 and b3610_missing) or (LRLP16767_RS08640 and LRLP16767_RS08645 and b1654_missing).
- CTP + Reduced thioredoxin → DCTP + H2O + Oxidized thioredoxin in the cytosol. Ribonucleoside triphosphate reductase  CTP (EC 1.17.4.2), encoded by ((LLMG_RS07755_missing or LRLP16767_RS04755) or (LRLP16767_RS01205 or LRLP16767_RS04755)) or (LRLP16767_RS04755 or LRLP16767_RS02690 or LRLP16767_RS01205).
- CTP + 2 Flavodoxin reduced + 2 H+ → DCTP + 2 Flavodoxin semi oxidized + H2O in the cytosol. Ribonucleoside-triphosphate reductase (CTP) (flavodoxin), encoded by (b2895_missing and LRLP16767_RS04755) or (LRLP16767_RS04755 and b3924_missing and b0684_missing and LRLP16767_RS04750) or (LRLP16767_RS04755 and b3924_missing and b2895_missing and LRLP16767_RS04750) or (b0684_missing and LRLP16767_RS04755).
- ATP + DAMP ⇌ ADP + DADP in the cytosol. Deoxyadenylate kinase (EC 2.7.4.11, 2.7.4.13, 2.7.4.3), encoded by LRLP16767_RS00500.
- ATP + DADP ⇌ ADP + DATP in the cytosol. Nucleoside-diphosphate kinase (ATP:dADP) (EC 2.7.4.6), encoded by LRLP16767_RS00500 or LRLP16767_RS04310.
- ATP + DGMP ⇌ ADP + DGDP in the cytosol. Deoxyguanylate kinase (dGMP:ATP) (EC 2.7.4.12, 2.7.4.13, 2.7.4.8), encoded by LRLP16767_RS03075.
- ATP + DGDP ⇌ ADP + DGTP in the cytosol. Nucleoside-diphosphate kinase (ATP:dGDP) (EC 2.7.4.6), encoded by LRLP16767_RS00500 or LRLP16767_RS04310.
- H+ + Malonate semialdehyde + NADPH → 3-Hydroxypropanoate + NADP+ in the cytosol. Malonic semialdehyde reductase (EC 1.1.1.-, 1.1.1.298), encoded by b1008_missing or LRLP16767_RS06675.
- ATP + GDP ⇌ ADP + GTP in the cytosol. Nucleoside-diphosphate kinase (ATP:GDP) (EC 2.7.4.6), encoded by LRLP16767_RS03470 or (LRLP16767_RS00500 or LRLP16767_RS04310).
- ATP + UDP ⇌ ADP + UTP in the cytosol. Nucleoside-diphosphate kinase (ATP:UDP) (EC 2.7.4.6), encoded by LRLP16767_RS00500 or LRLP16767_RS04310.
- Reduced thioredoxin + UTP → DUTP + H2O + Oxidized thioredoxin in the cytosol. Ribonucleoside triphosphate reductase  UTP (EC 1.17.4.2), encoded by ((LLMG_RS07755_missing or LRLP16767_RS04755) or (LRLP16767_RS01205 or LRLP16767_RS04755)) or (LRLP16767_RS04755 or LRLP16767_RS02690 or LRLP16767_RS01205).
- DUTP + H2O → DUMP + H+ + Diphosphate in the cytosol. DUTP diphosphatase (EC 3.6.1.-, 3.6.1.23, 3.6.1.9), encoded by LLMG_RS04195_missing or LRLP16767_RS08520.
- DUMP + H2O → Deoxyuridine + Phosphate in the cytosol. 5'-nucleotidase (dUMP) (EC 3.1.3.5, 3.1.3.89), encoded by LRLP16767_RS01030.
- ATP + Deoxyuridine → ADP + DUMP + H+ in the cytosol. Deoxyuridine kinase (ATP:Deoxyuridine) (EC 2.7.1.145, 2.7.1.21), encoded by LRLP16767_RS07325.
- DUMP + 5,10-Methylenetetrahydrofolate → 7,8-Dihydrofolate + DTMP in the cytosol. Thymidylate synthase (EC 2.1.1.45), encoded by LRLP16767_RS03560.
- ATP + DTMP ⇌ ADP + DTDP in the cytosol. DTMP kinase (EC 2.7.4.12, 2.7.4.13, 2.7.4.9), encoded by LRLP16767_RS08685.
- ATP + DTDP ⇌ ADP + DTTP in the cytosol. Nucleoside-diphosphate kinase (ATP:dTDP) (EC 2.7.4.6), encoded by LRLP16767_RS00500 or LRLP16767_RS04310.
- DTMP + H2O → Phosphate + Thymidine in the cytosol. 5'-nucleotidase (dTMP) (EC 3.1.3.35, 3.1.3.5, 3.1.3.89), encoded by LRLP16767_RS01030.
- ATP + Thymidine → ADP + DTMP + H+ in the cytosol. Thymidine kinase (ATP:thymidine) (EC 2.7.1.145, 2.7.1.21), encoded by LRLP16767_RS07325.
- ATP + DUMP → ADP + DUDP in the cytosol. Uridylate kinase (dUMP) (EC 2.7.4.13, 2.7.4.4, 2.7.4.9), encoded by LRLP16767_RS05175 or LRLP16767_RS03525.
- ATP + DUDP ⇌ ADP + DUTP in the cytosol. Nucleoside-diphosphate kinase (ATP:dUDP) (EC 2.7.4.6), encoded by LRLP16767_RS00500 or LRLP16767_RS04310.
- 2 Flavodoxin reduced + 2 H+ + UTP → DUTP + 2 Flavodoxin semi oxidized + H2O in the cytosol. Ribonucleoside-triphosphate reductase (UTP) (flavodoxin), encoded by (b0684_missing and LRLP16767_RS04755) or (LRLP16767_RS04755 and b3924_missing and b0684_missing and LRLP16767_RS04750) or (LRLP16767_RS04755 and b3924_missing and b2895_missing and LRLP16767_RS04750) or (b2895_missing and LRLP16767_RS04755).
- ATP + H+ + Nicotinate D-ribonucleotide → Deamino-NAD+ + Diphosphate in the cytosol. Nicotinate-nucleotide adenylyltransferase (EC 2.7.7.1, 2.7.7.18), encoded by LLMG_RS01240_missing or LRLP16767_RS07460.
- DCMP + H2O → Deoxycytidine + Phosphate in the cytosol. 5'-nucleotidase (dCMP) (EC 3.1.3.5, 3.1.3.89), encoded by LRLP16767_RS01030.
- Deoxycytidine + H2O + H+ → Deoxyuridine + Ammonium in the cytosol. deoxycytidine deaminase (EC 3.5.4.5), encoded by LRLP16767_RS06575.
- CMP + H2O → Cytidine + Phosphate in the cytosol. 5'-nucleotidase (CMP) (EC 3.1.3.5, 3.1.3.91), encoded by (b2744_missing or LRLP16767_RS00885) or LRLP16767_RS01030.
- Cytidine + H2O + H+ → Ammonium + Uridine in the cytosol. cytidine deaminase (EC 3.5.4.5), encoded by LRLP16767_RS06575.
- ATP + Cytidine → ADP + CMP + H+ in the cytosol. ATP:cytidine 5'-phosphotransferase (EC 2.7.1.213, 2.7.1.48), encoded by LRLP16767_RS03940.
- Cytidine + GTP → CMP + GDP + H+ in the cytosol. Cytidine kinase (GTP) (EC 2.7.1.213, 2.7.1.48), encoded by LRLP16767_RS03940.
- DAMP + H2O → Deoxyadenosine + Phosphate in the cytosol. 5'-nucleotidase (dAMP) (EC 3.1.3.5, 3.1.3.89), encoded by LRLP16767_RS01030.
- Deoxyadenosine + H2O + H+ → Deoxyinosine + Ammonium in the cytosol. Deoxyadenosine deaminase (EC 3.5.4.4), encoded by LRLP16767_RS04090 or LRLP16767_RS08655.
- AMP + H2O → Adenosine + Phosphate in the cytosol. 5'-nucleotidase (AMP) (EC 3.1.3.5), encoded by (b3399_missing or b2744_missing or b2361_missing or LRLP16767_RS00885) or LRLP16767_RS01030.
- Adenosine + H2O + H+ → Inosine + Ammonium in the cytosol. Adenosine deaminase (EC 3.5.4.4), encoded by (LRLP16767_RS08655 or LLMG_RS01565_missing) or LRLP16767_RS04090.
- Adenosine + ATP → ADP + AMP + H+ in the cytosol. Adenosine kinase (EC 2.7.1.20, 2.7.1.74), encoded by LRLP16767_RS00500.
- DGMP + H2O → Deoxyguanosine + Phosphate in the cytosol. 5'-nucleotidase (dGMP) (EC 3.1.3.5, 3.1.3.89), encoded by LRLP16767_RS01030.
- H2O + ITP → H+ + IDP + Phosphate in the cytosol. Nucleoside-triphosphatase (ITP) (EC 3.6.1.-, 3.6.1.5), encoded by LRLP16767_RS03035 or b4394_missing.
- GTP + H2O → GDP + H+ + Phosphate in the cytosol. Nucleoside-triphosphatase (GTP) (EC 3.6.1.15, 3.6.1.5, 3.6.5.1, 3.6.5.2, 3.6.5.3, 3.6.5.4, 3.6.5.5, 3.6.5.6), encoded by b3590_missing or b2918_missing or b4352_missing or LRLP16767_RS03035 or b2727_missing or b2173_missing or LRLP16767_RS06350.
- DITP(4-) + H2O → DIMP + H+ + Diphosphate in the cytosol. Nucleoside triphosphate pyrophosphorylase (ditp) (EC 3.6.1.-, 3.6.1.66), encoded by LRLP16767_RS09375.
- H2O + XTP → H+ + Diphosphate + Xanthosine 5'-phosphate in the cytosol. Nucleoside triphosphate pyrophosphorylase (xtp) (EC 3.6.1.-, 3.6.1.66), encoded by LRLP16767_RS09375.
- H2O + ITP → H+ + IMP + Diphosphate in the cytosol. Nucleoside triphosphate pyrophosphorylase (itp) (EC 3.6.1.-, 3.6.1.8, 3.6.1.9), encoded by LRLP16767_RS09375.
- ADP + Reduced thioredoxin → DADP + H2O + Oxidized thioredoxin in the cytosol. Ribonucleoside-diphosphate reductase (ADP) (EC 1.17.4.1), encoded by (LRLP16767_RS08640 and LRLP16767_RS08645 and LRLP16767_RS09360) or (LRLP16767_RS08640 and LRLP16767_RS08645 and LRLP16767_RS07545) or (LRLP16767_RS08640 and LRLP16767_RS08645 and LRLP16767_RS05545).
- ADP + Glutaredoxin (reduced) → DADP + Glutaredoxin (oxidized) + H2O in the cytosol. Ribonucleoside-diphosphate reductase (ADP) (glutaredoxin), encoded by (b0849_missing and LRLP16767_RS08640 and LRLP16767_RS08645) or (LRLP16767_RS08640 and LRLP16767_RS08645 and b1064_missing) or (LRLP16767_RS08640 and LRLP16767_RS08645 and b3610_missing) or (LRLP16767_RS08640 and LRLP16767_RS08645 and b1654_missing).
- GDP + Reduced thioredoxin → DGDP + H2O + Oxidized thioredoxin in the cytosol. Ribonucleoside-diphosphate reductase (GDP) (EC 1.17.4.1), encoded by LRLP16767_RS08645 and LRLP16767_RS08640.
- GDP + Glutaredoxin (reduced) → DGDP + Glutaredoxin (oxidized) + H2O in the cytosol. Ribonucleoside-diphosphate reductase (GDP) (glutaredoxin), encoded by (LRLP16767_RS08640 and LRLP16767_RS08645 and b1654_missing) or (b0849_missing and LRLP16767_RS08640 and LRLP16767_RS08645) or (LRLP16767_RS08640 and LRLP16767_RS08645 and b1064_missing) or (LRLP16767_RS08640 and LRLP16767_RS08645 and b3610_missing).
- Reduced thioredoxin + UDP → DUDP + H2O + Oxidized thioredoxin in the cytosol. Ribonucleoside-diphosphate reductase (UDP) (EC 1.17.4.1), encoded by (LRLP16767_RS08640 and LRLP16767_RS08645 and LRLP16767_RS09360) or (LRLP16767_RS08640 and LRLP16767_RS08645 and LRLP16767_RS07545) or (LRLP16767_RS08640 and LRLP16767_RS08645 and LRLP16767_RS05545).
- Glutaredoxin (reduced) + UDP → DUDP + Glutaredoxin (oxidized) + H2O in the cytosol. Ribonucleoside-diphosphate reductase (UDP) (glutaredoxin), encoded by (LRLP16767_RS08640 and LRLP16767_RS08645 and b1654_missing) or (b0849_missing and LRLP16767_RS08640 and LRLP16767_RS08645) or (LRLP16767_RS08640 and LRLP16767_RS08645 and b3610_missing) or (LRLP16767_RS08640 and LRLP16767_RS08645 and b1064_missing).
- ATP + Reduced thioredoxin → DATP + H2O + Oxidized thioredoxin in the cytosol. Ribonucleoside triphosphate reductase  ATP (EC 1.17.4.2), encoded by ((LLMG_RS07755_missing or LRLP16767_RS04755) or (LRLP16767_RS01205 or LRLP16767_RS04755)) or (LRLP16767_RS04755 or LRLP16767_RS02690 or LRLP16767_RS01205).
- ATP + 2 Flavodoxin reduced + 2 H+ → DATP + 2 Flavodoxin semi oxidized + H2O in the cytosol. Ribonucleoside-triphosphate reductase (ATP) (flavodoxin), encoded by (b0684_missing and LRLP16767_RS04755) or (LRLP16767_RS04755 and b3924_missing and b0684_missing and LRLP16767_RS04750) or (LRLP16767_RS04755 and b3924_missing and b2895_missing and LRLP16767_RS04750) or (b2895_missing and LRLP16767_RS04755).
- GTP + Reduced thioredoxin → DGTP + H2O + Oxidized thioredoxin in the cytosol. Ribonucleoside triphosphate reductase  GTP (EC 1.17.4.2), encoded by ((LLMG_RS07755_missing or LRLP16767_RS04755) or (LRLP16767_RS01205 or LRLP16767_RS04755)) or (LRLP16767_RS04755 or LRLP16767_RS02690 or LRLP16767_RS01205).
- 2 Flavodoxin reduced + GTP + 2 H+ → DGTP + 2 Flavodoxin semi oxidized + H2O in the cytosol. Ribonucleoside-triphosphate reductase (GTP) (flavodoxin), encoded by (LRLP16767_RS04755 and b3924_missing and b0684_missing and LRLP16767_RS04750) or (LRLP16767_RS04755 and b3924_missing and b2895_missing and LRLP16767_RS04750) or (b2895_missing and LRLP16767_RS04755) or (b0684_missing and LRLP16767_RS04755).

Genes: LRLP16767_RS08655, LLMG_RS01565_missing, LRLP16767_RS04090, LRLP16767_RS04100, LRLP16767_RS00500, LRLP16767_RS11370, LLMG_RS10755_missing, lp_1790_missing, lp_2762_missing, LRLP16767_RS06685, LRLP16767_RS02375, LRLP16767_RS04645, LRLP16767_RS01755, LRLP16767_RS02395, LRLP16767_RS02330, LRLP16767_RS06575, LRLP16767_RS03940, LRLP16767_RS03525, LRLP16767_RS03075, LRLP16767_RS08685, LRLP16767_RS09845, LRLP16767_RS09840, LRLP16767_RS07325, LRLP16767_RS03775, LRLP16767_RS03770, LLMG_RS04195_missing, LRLP16767_RS08520, LRLP16767_RS06405, LLMG_RS05050_missing, b0238_missing, LRLP16767_RS04970, lp_2825_missing, LRLP16767_RS03830, b1008_missing, LRLP16767_RS06675, LRLP16767_RS03470, LRLP16767_RS04310, LLMG_RS01240_missing, LRLP16767_RS07460, LRLP16767_RS01030, b4374_missing, b2744_missing, LRLP16767_RS00885, b3399_missing, b2361_missing, LRLP16767_RS03035, b4394_missing, b3590_missing, b2918_missing, b4352_missing, b2727_missing, b2173_missing, LRLP16767_RS06350, LRLP16767_RS09375, b2407_missing, LRLP16767_RS08640, LRLP16767_RS08645, LRLP16767_RS09360, LRLP16767_RS07545, LRLP16767_RS05545, b0849_missing, b1064_missing, b3610_missing, b1654_missing, LLMG_RS07755_missing, LRLP16767_RS04755, LRLP16767_RS01205, LRLP16767_RS02690, b0684_missing, b3924_missing, LRLP16767_RS04750, b2895_missing, LRLP16767_RS03560, LRLP16767_RS05175, LRLP16767_RS07350, LRLP16767_RS00645